SRR22360816_bin.25 (ParkinsonLab/Chicken_microbiome): fatty acid salvage
Organism: an organism or community that the file does not name
33 reactions.

reaction | equation | compartment | EC | gene rule | PMID
Butanoate:CoA ligase (AMP-forming) | ATP + CoA + Butyrate => PPi + H+ + AMP + Butyryl-CoA | cytosol | 6.2.1.3 | - | -
Palmitate:CoA ligase (AMP-forming) | ATP + CoA + Palmitate => PPi + H+ + AMP + Palmitoyl-CoA | cytosol | 6.2.1.3 | - | -
FACOAL140(ISO) | ATP + CoA + fa1 => PPi + AMP + fa1coa | cytosol | 6.2.1.3 | - | -
FACOAL150(anteiso) | ATP + CoA + fa4 => PPi + AMP + fa4coa | cytosol | 6.2.1.3 | - | -
FACOAL150(ISO) | ATP + CoA + fa3 => PPi + AMP + fa3coa | cytosol | 6.2.1.3 | - | -
FACOAL160(ISO) | ATP + CoA + fa6 => PPi + AMP + fa6coa | cytosol | 6.2.1.3 | - | -
FACOAL170(anteiso) | ATP + CoA + fa12 => PPi + AMP + fa12coa | cytosol | 6.2.1.3 | - | -
FACOAL170(ISO) | ATP + CoA + fa11 => PPi + AMP + fa11coa | cytosol | 6.2.1.3 | - | -
acyl-coenzyme A ligase | ATP + CoA + Myristic acid => PPi + H+ + AMP + Myristoyl-CoA | cytosol | 6.2.1.3 | - | -
fatty-acid-CoA ligase (decanoate transport via vectoral Co-A coupling) | ATP [cytosol] + CoA [cytosol] + H+ [extracellular space] + Decanoate [extracellular space] => PPi [cytosol] + 2 H+ [cytosol] + AMP [cytosol] + Decanoyl-CoA [cytosol] | several | 6.2.1.3 | - | -
fatty-acid-CoA ligase (dodecanoate transport via vectoral Co-A coupling) | ATP [cytosol] + CoA [cytosol] + H+ [extracellular space] + ddca [extracellular space] => PPi [cytosol] + 2 H+ [cytosol] + AMP [cytosol] + Lauroyl-CoA [cytosol] | several | 6.2.1.3 | - | -
fatty-acid-CoA ligase (tetradecanoate transport via vectoral Co-A coupling) | ATP [cytosol] + CoA [cytosol] + H+ [extracellular space] + Myristic acid [extracellular space] => PPi [cytosol] + 2 H+ [cytosol] + AMP [cytosol] + Myristoyl-CoA [cytosol] | several | 6.2.1.3 | - | -
fatty-acid-CoA ligase (tetradecenoate transport via vectoral Co-A coupling) | ATP [cytosol] + CoA [cytosol] + H+ [extracellular space] + tetradecenoate [extracellular space] => PPi [cytosol] + H+ [cytosol] + AMP [cytosol] + Tetradecenoyl-CoA [cytosol] | several | 6.2.1.3 | - | -
fatty-acid-CoA ligase (hexadecanoate transport via vectoral Co-A coupling) | ATP [cytosol] + CoA [cytosol] + H+ [extracellular space] + Palmitate [extracellular space] => PPi [cytosol] + 2 H+ [cytosol] + AMP [cytosol] + Palmitoyl-CoA [cytosol] | several | 6.2.1.3 | - | -
fatty-acid-CoA ligase (hexadecenoate transport via vectoral Co-A coupling) | ATP [cytosol] + CoA [cytosol] + H+ [extracellular space] + hexadecenoate [extracellular space] => PPi [cytosol] + H+ [cytosol] + AMP [cytosol] + Hexadecenoyl-CoA [cytosol] | several | 6.2.1.3 | - | -
fatty-acid-CoA ligase (octadecanoate transport via vectoral Co-A coupling) | ATP [cytosol] + CoA [cytosol] + H+ [extracellular space] + ocdca [extracellular space] => PPi [cytosol] + 2 H+ [cytosol] + AMP [cytosol] + strcoa [cytosol] | several | 6.2.1.3 | - | -
fatty-acid-CoA ligase (octadecenoate transport via vectoral Co-A coupling) | ATP [cytosol] + CoA [cytosol] + H+ [extracellular space] + octadecenoate [extracellular space] => PPi [cytosol] + H+ [cytosol] + AMP [cytosol] + Octadecenoyl-CoA [cytosol] | several | 6.2.1.3 | - | -
fatty-acid-CoA ligase (hexanoate transport via vectoral Co-A coupling) | ATP [cytosol] + CoA [cytosol] + H+ [extracellular space] + Hexanoate [extracellular space] => PPi [cytosol] + 2 H+ [cytosol] + AMP [cytosol] + Hexanoyl-CoA [cytosol] | several | 6.2.1.3 | - | -
fatty-acid-CoA ligase (octanoate transport via vectoral Co-A coupling) | ATP [cytosol] + CoA [cytosol] + H+ [extracellular space] + octanoate [extracellular space] => PPi [cytosol] + 2 H+ [cytosol] + AMP [cytosol] + Octanoyl-CoA [cytosol] | several | 6.2.1.3 | - | -
octanoyl-CoA ligase | ATP + CoA + octanoate => PPi + H+ + AMP + Octanoyl-CoA | cytosol | 6.2.1.3 | - | -
fatty-acid--CoA ligase (octadecynoate) | ATP + CoA + octadecynoate => PPi + AMP + Octadecynoyl-CoA | cytosol | 6.2.1.3 | - | -
acyl-coenzyme A ligase | ATP + CoA + ocdca => PPi + H+ + AMP + strcoa | cytosol | 6.2.1.3 | - | -
acyl-coenzyme A ligase | ATP + CoA + ddca => PPi + H+ + AMP + Lauroyl-CoA | cytosol | 6.2.1.3 | - | -
fatty-acid--CoA ligase (decanoate), peroxisomal | ATP + CoA + Decanoate => PPi + H+ + AMP + Decanoyl-CoA | cytosol | 6.2.1.3 | - | -
fatty-acid--CoA ligase (Iso-C16:1) | ATP + CoA + Fatty acid (Iso-C16:1) <=> PPi + H+ + AMP + Iso-C16:1 CoA | cytosol | 6.2.1.3 | - | -
fatty-acid--CoA ligase (anteiso-C17:1) | ATP + CoA + Fatty acid (Anteiso-C17:1) <=> PPi + H+ + AMP + Anteiso-C17:1 CoA | cytosol | 6.2.1.3 | - | -
fatty-acid--CoA ligase (Iso-C17:1) | ATP + CoA + Fatty acid (Iso-C17:1) <=> PPi + H+ + AMP + Iso-C17:1 CoA | cytosol | 6.2.1.3 | - | -
fatty-acid--CoA ligase (Iso-C14:0) | ATP + CoA + fa1 => PPi + AMP + Iso-C14:0 CoA | cytosol | 6.2.1.3 | - | -
fatty-acid--CoA ligase (anteiso-C15:0) | ATP + CoA + fa4 => PPi + AMP + Anteiso-C15:0 CoA | cytosol | 6.2.1.3 | - | -
fatty-acid--CoA ligase (Iso-C15:0) | ATP + CoA + fa3 => PPi + AMP + Iso-C15:0 CoA | cytosol | 6.2.1.3 | - | -
fatty-acid--CoA ligase (Iso-C16:0) | ATP + CoA + fa6 => PPi + AMP + Iso-C16:0 CoA | cytosol | 6.2.1.3 | - | -
fatty-acid--CoA ligase (Iso-C17:0) | ATP + CoA + fa11 => PPi + AMP + Iso-C17:0 CoA | cytosol | 6.2.1.3 | - | -
acyl coa transferase (c18:1(c9)) | ATP + CoA + Oleate => PPi + H+ + AMP + cis-octadec-9-enoyl-coa | cytosol | 6.2.1.3 | - | -